consensus_com (YunliEricHsieh/IMIC): Reactions with no subsystem (part 146 of 167)
Organism: an organism or community that the file does not name
47517 reactions and 12005 genes.

- H2O + MNXM15783 => MNXM1105732 + MNXM29 in the cytosol_4. MNXR123346_c4, encoded by HLX46_RS00560.
- H2O + MNXM40496 => MNXM1105732 + MNXM1107769 in the cytosol_4. MNXR123347_c4, encoded by HLX46_RS00560.
- H2O + MNXM729872 => MNXM1105732 + MNXM1106761 in the cytosol_4. MNXR123348_c4, encoded by HLX46_RS00560.
- H2O + MNXM55276 => MNXM37 + MNXM29 in the cytosol_4. MNXR123351_c4, encoded by HLX46_RS00560.
- H2O + MNXM727062 => MNXM1 + MNXM9 + MNXM89612 in the cytosol_4. MNXR149861_c4, encoded by HLX46_RS08045.
- H2O + MNXM1104180 => MNXM729613 + MNXM1105026 in the cytosol_4. MNXR173117_c4, encoded by HLX46_RS01860.
- H2O + MNXM1104180 => MNXM729613 + MNXM1105027 in the cytosol_4. MNXR173118_c4, encoded by HLX46_RS01860.
- H2O + MNXM1104180 => MNXM1105810 + MNXM1105027 in the cytosol_4. MNXR146364_c4, encoded by HLX46_RS00610 or HLX46_RS14260.
- H2O + MNXM727061 => MNXM9 + MNXM89612 in the cytosol_4. MNXR149860_c4, encoded by HLX46_RS08045.
- H2O + MNXM11529 => MNXM9 + MNXM1108092 in the cytosol_4. MNXR122463_c4, encoded by HLX46_RS00390 or HLX46_RS00405 or HLX46_RS11255.
- H2O + MNXM10383 => MNXM9 + MNXM734663 in the cytosol_4. MNXR123477_c4, no gene assigned.
- H2O + MNXM10381 => MNXM9 + MNXM7829 in the cytosol_4. MNXR123478_c4, no gene assigned.
- H2O + MNXM10387 => MNXM9 + MNXM7835 in the cytosol_4. MNXR123479_c4, no gene assigned.
- H2O + MNXM10379 => MNXM9 + MNXM7828 in the cytosol_4. MNXR123480_c4, no gene assigned.
- H2O + MNXM10385 => MNXM9 + MNXM7834 in the cytosol_4. MNXR123481_c4, no gene assigned.
- H2O + MNXM6439 => MNXM1 + MNXM236 + MNXM740696 in the cytosol_4. MNXR150166_c4, no gene assigned.
- H2O + MNXM818836 => MNXM9 + MNXM818831 in the cytosol_4. MNXR188035_c4, encoded by HLX46_RS00405.
- 6 H2O + cpd90008 => 6 Maltose + D-Glucose in the extracellular space. rxn90034_c4, encoded by HLX46_RS01860.
- 26 H2O + cpd90003 => 27 D-Glucose in the extracellular space. rxn90038_c4, no gene assigned.
- MNXM730266 => MNXM172 + MNXM23 in the cytosol_4. MNXR151678_c4, encoded by HLX46_RS08790.
- H2O + MNXM367 => MNXM1 + MNXM90 + MNXM66 in the cytosol_4. MNXR100410_c4, encoded by HLX46_RS10420.
- MNXM1805 => MNXM13 + MNXM114184 in the cytosol_4. MNXR110387_c4, no gene assigned.
- H2O + MNXM1092627 => MNXM729302 + MNXM217 in the cytosol_4. MNXR109702_c4, encoded by HLX46_RS00195.
- H2O + MNXM2617 => MNXM729302 + MNXM1312 in the cytosol_4. MNXR154640_c4, encoded by HLX46_RS00195.
- MNXM1873 => MNXM1 + H2O + MNXM480 in the cytosol_4. MNXR108820_c4, no gene assigned.
- H2O + MNXM83848 => 2 MNXM1 + MNXM727276 + MNXM83847 in the cytosol_4. MNXR135801_c4, encoded by HLX46_RS09360.
- H2O + MNXM146502 => MNXM1 + MNXM1106891 + MNXM83847 in the cytosol_4. MNXR135887_c4, encoded by HLX46_RS10320.
- H2O + MNXM2063 => MNXM9 + MNXM1105941 in the cytosol_4. MNXR189729_c4, encoded by HLX46_RS08695.
- H2O + MNXM1137 => MNXM1 + MNXM13 + MNXM114184 in the cytosol_4. MNXR110012_c4, no gene assigned.
- MNXM730266 => H2O + MNXM727976 in the cytosol_4. MNXR152228_c4, encoded by HLX46_RS08785.
- H2O + MNXM146497 => MNXM1 + MNXM734941 + MNXM83847 in the cytosol_4. MNXR135882_c4, encoded by HLX46_RS10320.
- MNXM728213 => H2O + MNXM555 in the cytosol_4. MNXR146201_c4, no gene assigned.
- MNXM118 + MNXM1103325 => MNXM1 + MNXM124 + MNXM1101977 in the cytosol_4. MNXR190686_c4, encoded by HLX46_RS04980.
- H2O + MNXM5490 => 2 MNXM1 + MNXM66 + MNXM83847 in the cytosol_4. MNXR135863_c4, encoded by HLX46_RS10320.
- H2O + MNXM3208 => MNXM729302 + MNXM728199 in the cytosol_4. MNXR95816_c4, encoded by HLX46_RS00195.
- H2O + MNXM1137 => MNXM1 + MNXM13 + MNXM738834 in the cytosol_4. MNXR134600_c4, no gene assigned.
- H2O + MNXM4428 => MNXM729302 + MNXM26 in the cytosol_4. MNXR95815_c4, encoded by HLX46_RS00195.
- H2O + MNXM2239 => MNXM729302 + MNXM383 in the cytosol_4. MNXR154639_c4, encoded by HLX46_RS00195.
- MNXM733515 => MNXM1093344 in the cytosol_6. MNXR95153_c6, no gene assigned.
- H2O + MNXM1093344 => MNXM1137670 + MNXM1104039 in the cytosol_6. MNXR188425_c6, encoded by HLX48_RS10100.
- H2O + MNXM1104039 => MNXM1137670 + MNXM1104617 in the cytosol_6. MNXR188423_c6, encoded by HLX48_RS10100.
- H2O + MNXM1104617 => MNXM1137670 + MNXM1104527 in the cytosol_6. MNXR188421_c6, encoded by HLX48_RS10100.
- H2O + MNXM1104527 => MNXM1137670 + MNXM1106000 in the cytosol_6. MNXR183534_c6, encoded by HLX48_RS10100.
- H2O + MNXM1106000 => 2 MNXM1137670 in the cytosol_6. MNXR184967_c6, encoded by HLX48_RS10100.
- H2O + MNXM1106000 => 2 MNXM1105027 in the cytosol_6. MNXR192194_c6, encoded by HLX48_RS10100.
- MNXM1106000 => MNXM1106022 in the cytosol_6. MNXR145720_c6_r, no gene assigned.
- MNXM1106022 => MNXM1106000 in the cytosol_6. MNXR145720_c6, no gene assigned.
- MNXM1106022 => MNXM1106002 in the cytosol_6. MNXR145722_c6_r, encoded by HLX48_RS10100.
- H2O + MNXM1106002 => 2 MNXM1105027 in the cytosol_6. MNXR192195_c6, encoded by HLX48_RS10100.
- MNXM1106002 => MNXM1106022 in the cytosol_6. MNXR145722_c6, encoded by HLX48_RS10100.
- H2O + MNXM739017 => MNXM59271 + MNXM3060 in the cytosol_6. MNXR152897_c6, encoded by HLX48_RS03485.
- H2O + MNXM3060 => MNXM1105935 + MNXM90585 in the cytosol_6. MNXR190619_c6, encoded by HLX48_RS04345.
- MNXM90585 + MNXM1107672 => H2O + MNXM734073 in the cytosol_6. MNXR152962_c6_r, encoded by HLX48_RS03485 or HLX48_RS10195.
- H2O + MNXM734073 => MNXM90585 + MNXM1107672 in the cytosol_6. MNXR152962_c6, encoded by HLX48_RS03485 or HLX48_RS10195.
- MNXM3060 + MNXM1107672 => H2O + MNXM63489 in the cytosol_6. MNXR192675_c6_r, encoded by HLX48_RS03485 or HLX48_RS10195.
- H2O + MNXM63489 => MNXM1107671 + MNXM3060 in the cytosol_6. MNXR192674_c6, encoded by HLX48_RS03485.
- H2O + MNXM63489 => MNXM1105935 + MNXM734072 in the cytosol_6. MNXR152895_c6, encoded by HLX48_RS04345.
- H2O + MNXM734072 => MNXM1107671 + MNXM90585 in the cytosol_6. MNXR152961_c6, encoded by HLX48_RS03485.
- MNXM59271 + MNXM90585 => H2O + MNXM737949 in the cytosol_6. MNXR152964_c6_r, encoded by HLX48_RS03485 or HLX48_RS10195.
- H2O + MNXM737949 => MNXM59271 + MNXM90585 in the cytosol_6. MNXR152964_c6, encoded by HLX48_RS03485 or HLX48_RS10195.
- H2O + MNXM59271 => MNXM1107671 + MNXM1105731 in the cytosol_6. MNXR192670_c6, encoded by HLX48_RS11615.
- H2O + MNXM63489 => MNXM3060 + MNXM1107672 in the cytosol_6. MNXR192675_c6, encoded by HLX48_RS03485 or HLX48_RS10195.
- H2O + MNXM739017 => MNXM1105731 + MNXM63489 in the cytosol_6. MNXR152899_c6, encoded by HLX48_RS11615.
- H2O + MNXM739017 => MNXM1105935 + MNXM737948 in the cytosol_6. MNXR152901_c6, encoded by HLX48_RS04345.
- H2O + MNXM737948 => MNXM59271 + MNXM90585 in the cytosol_6. MNXR152963_c6, encoded by HLX48_RS03485.
- H2O + MNXM737948 => MNXM1105731 + MNXM734072 in the cytosol_6. MNXR152965_c6, encoded by HLX48_RS11615.
- H2O + MNXM8670 => MNXM1 + MNXM29 + MNXM114 in the cytosol_6. MNXR137142_c6, encoded by HLX48_RS10760.
- H2O + MNXM1093318 => MNXM29 + MNXM741173 + MNXM1106164 in the cytosol_6. MNXR154649_c6, encoded by HLX48_RS10760.
- H2O + MNXM1093069 => 2 MNXM29 + MNXM37 in the cytosol_6. MNXR154650_c6, encoded by HLX48_RS10760.
- H2O + MNXM1094117 => MNXM29 + MNXM741173 + MNXM737787 in the cytosol_6. MNXR154651_c6, encoded by HLX48_RS10760.
- H2O + MNXM1092541 => MNXM1105732 + MNXM1107769 in the cytosol_6. MNXR154660_c6, encoded by HLX48_RS10255 or HLX48_RS11205.
- H2O + MNXM1092542 => MNXM1105732 + MNXM1106762 in the cytosol_6. MNXR154661_c6, encoded by HLX48_RS10255 or HLX48_RS11205.
- H2O + MNXM1092543 => MNXM1105732 + MNXM142 in the cytosol_6. MNXR154662_c6, encoded by HLX48_RS10255 or HLX48_RS11205.
- H2O + MNXM1092544 => MNXM1105732 + MNXM741553 in the cytosol_6. MNXR154663_c6, encoded by HLX48_RS10255 or HLX48_RS11205.
- H2O + MNXM1093067 => MNXM29 + MNXM37 in the cytosol_6. MNXR154664_c6, encoded by HLX48_RS10255 or HLX48_RS11205.
- H2O + MNXM1093068 => MNXM29 + MNXM741173 in the cytosol_6. MNXR154665_c6, encoded by HLX48_RS10255 or HLX48_RS11205.
- H2O + MNXM1093070 => MNXM29 + MNXM738804 in the cytosol_6. MNXR154666_c6, encoded by HLX48_RS10255 or HLX48_RS11205.
- H2O + MNXM1093071 => MNXM29 + MNXM737787 in the cytosol_6. MNXR154667_c6, encoded by HLX48_RS10255 or HLX48_RS11205.
- H2O + MNXM1093180 => MNXM29 + MNXM1107769 in the cytosol_6. MNXR154668_c6, encoded by HLX48_RS10255 or HLX48_RS11205.
- H2O + MNXM1093181 => 2 MNXM1107769 in the cytosol_6. MNXR154669_c6, encoded by HLX48_RS10255 or HLX48_RS11205.
- H2O + MNXM739962 => MNXM29 + MNXM114 in the cytosol_6. MNXR152982_c6, encoded by HLX48_RS03870 or HLX48_RS10255 or HLX48_RS11205.
- H+ + L-Arginine => CO2 + Agmatine in the extracellular space. MNXR95940_e6, encoded by HLX48_RS03925.
- L-Asparagine + H2O => L-Aspartate + Ammonium in the extracellular space. MNXR192440_e6, encoded by HLX48_RS03210.
- 2 Hydrogen peroxide => O2 + 2 H2O in the extracellular space. MNXR96455_e6, encoded by HLX48_RS03580.
- MNXM11903 => MNXM1 + MNXM8372 + MNXM726712 in the cytosol_6. MNXR96799_c6, encoded by HLX48_RS08845.
- H2O + MNXM728947 => MNXM117 + MNXM300 in the cytosol_6. MNXR107056_c6, encoded by HLX48_RS12245.
- H2O + MNXM726813 => MNXM1105935 + MNXM1105999 in the cytosol_6. MNXR190194_c6, no gene assigned.
- H2O + MNXM1101175 => MNXM1092492 in the cytosol_6. MNXR156131_c6, encoded by HLX48_RS04630.
- H2O + MNXM1092492 => MNXM1 + MNXM26 + MNXM840 in the cytosol_6. MNXR154161_c6, encoded by HLX48_RS04625.
- H2O + MNXM725918 => MNXM1105810 + MNXM1105858 in the cytosol_6. MNXR153570_c6, no gene assigned.
- H2O + MNXM2527 => MNXM9 + MNXM89612 in the cytosol_6. MNXR99852_c6, encoded by HLX48_RS11150.
- MNXM1734 => H2O + MNXM1627 in the cytosol_6. MNXR99957_c6, encoded by HLX48_RS08555.
- L-Glutamine + H2O => Ammonium + L-Glutamate in the extracellular space. MNXR100030_e6, encoded by HLX48_RS03210.
- H2O + MNXM727715 => 2 MNXM29 in the cytosol_6. MNXR100345_c6, encoded by HLX48_RS10255 or HLX48_RS11205.
- H2O + MNXM739788 => MNXM29 + MNXM741664 in the cytosol_6. MNXR152180_c6, encoded by HLX48_RS10255 or HLX48_RS11205.
- H2O + MNXM367 => MNXM1 + MNXM66 + MNXM90 in the cytosol_6. MNXR100410_c6, encoded by HLX48_RS04855 or HLX48_RS12770.
- MNXM90 + MNXM601 => MNXM457 + MNXM765 in the cytosol_6. MNXR136761_c6, encoded by HLX48_RS04810.
- H2O + MNXM367 => H+ + Glycerol 3-phosphate + Choline in the extracellular space. MNXR100410_e6, encoded by HLX48_RS04855 or HLX48_RS12770.
- H2O + MNXM1106082 => MNXM1 + MNXM66 + MNXM218 in the cytosol_6. MNXR145114_c6, encoded by HLX48_RS04855 or HLX48_RS12770.
- H2O + MNXM741693 => MNXM1 + MNXM737787 + MNXM66 in the cytosol_6. MNXR145117_c6, encoded by HLX48_RS04855.
- H2O + MNXM741693 => H+ + Glycerol 3-phosphate + L-Serine in the extracellular space. MNXR145117_e6, encoded by HLX48_RS04855 or HLX48_RS12770.
- H2O + MNXM1517 => MNXM1 + MNXM66 + MNXM1105941 in the cytosol_6. MNXR189644_c6, encoded by HLX48_RS04855 or HLX48_RS12770.
- 2 Reduced glutathione + Hydrogen peroxide => Oxidized glutathione + 2 H2O in the extracellular space. MNXR100446_e6, encoded by HLX48_RS14635.
- Reduced glutathione + H2O => Cys Gly + L-Glutamate in the extracellular space. MNXR100136_e6, encoded by HLX48_RS02645.
- Two linked disacharide pentapeptide murein units (uncrosslinked, middle of chain) => D-Alanine + Two disacharide linked murein units, pentapeptide crosslinked tetrapeptide (A2pm->D-ala) (middle of chain) in the extracellular space. MNXR145560_e6, encoded by HLX48_RS01240 or HLX48_RS04925 or HLX48_RS13895.
- Two linked disacharide pentapeptide murein units (uncrosslinked, middle of chain) => D-Alanyl-D-alanine + Two disacharide linked murein units, pentapeptide corsslinked tripeptide (A2pm->A2pm) (middle of chain) in the extracellular space. MNXR152188_e6, encoded by HLX48_RS01240 or HLX48_RS06365 or HLX48_RS10895.
- Three linked disacharide pentapeptide murein units (uncrosslinked, middle of chain) => 2 D-Alanine + Three disacharide linked murein units (pentapeptide crosslinked tetrapeptide (A2pm->D-ala) tetrapeptide corsslinked tetrapeptide (A2pm->D-ala)) (middle of chain) in the extracellular space. MNXR152190_e6, encoded by HLX48_RS01240 or HLX48_RS04925.
- Two linked disacharide pentapeptide murein units (uncrosslinked, middle of chain) + H2O => D-Alanine + Two linked disacharide pentapeptide and tetrapeptide murein units (uncrosslinked, middle of chain) in the extracellular space. MNXR145562_e6, encoded by HLX48_RS06310 or HLX48_RS08920 or HLX48_RS12645.
- Two linked disacharide pentapeptide murein units (uncrosslinked, middle of chain) + H2O => D-Alanyl-D-alanine + Two linked disacharide pentapeptide and tripeptide murein units (uncrosslinked, middle of chain) in the extracellular space. MNXR152206_e6, encoded by HLX48_RS06365 or HLX48_RS10895.
- H2O + MNXM1104130 => MNXM1093344 + MNXM1137670 in the cytosol_6. MNXR145626_c6, encoded by HLX48_RS10100.
- 2 H2O + MNXM737241 => 2 MNXM1137670 in the cytosol_6. MNXR145628_c6, encoded by HLX48_RS10100.
- H2O + MNXM726951 => MNXM1107769 + MNXM144 in the cytosol_6. MNXR145207_c6, encoded by HLX48_RS03870.
- O2 + H2O + MNXM660 => Ammonium + Hydrogen peroxide + MNXM473 in the extracellular space. MNXR102461_e6, no gene assigned.
- Phosphatidylglycerophosphate (didodecanoyl, n-C12:0) + H2O => Phosphatidylglycerol (didodecanoyl, n-C12:0) + Phosphate in the extracellular space. MNXR102560_e6, encoded by HLX48_RS08475 or HLX48_RS10685.
- Phosphatidylglycerophosphate (ditetradecanoyl, n-C14:0) + H2O => Phosphatidylglycerol (ditetradecanoyl, n-C14:0) + Phosphate in the extracellular space. MNXR102561_e6, encoded by HLX48_RS08475 or HLX48_RS10685.
- Phosphatidylglycerophosphate (ditetradec-7-enoyl, n-C14:1) + H2O => Phosphatidylglycerol (ditetradec-7-enoyl, n-C14:1) + Phosphate in the extracellular space. MNXR102562_e6, encoded by HLX48_RS08475 or HLX48_RS10685.
- Phosphatidylglycerophosphate (dihexadecanoyl, n-C16:0) + H2O => Phosphatidylglycerol (dihexadecanoyl, n-C16:0) + Phosphate in the extracellular space. MNXR145980_e6, encoded by HLX48_RS08475 or HLX48_RS10685.
- Phosphatidylglycerophosphate (dihexadec-9-enoyl, n-C16:1) + H2O => Phosphatidylglycerol (dihexadec-9-enoyl, n-C16:1) + Phosphate in the extracellular space. MNXR145982_e6, encoded by HLX48_RS08475 or HLX48_RS10685.
- Phosphatidylglycerophosphate (dioctadecanoyl, n-C18:0) + H2O => Phosphatidylglycerol (dioctadecanoyl, n-C18:0) + Phosphate in the extracellular space. MNXR145984_e6, encoded by HLX48_RS08475 or HLX48_RS10685.
- Phosphatidylglycerophosphate (dioctadec-11-enoyl, n-C18:1) + H2O => Phosphatidylglycerol (dioctadec-11-enoyl, n-C18:1) + Phosphate in the extracellular space. MNXR102567_e6, encoded by HLX48_RS08475 or HLX48_RS10685.
- Phosphatidylethanolamine (ditetradecanoyl, n-C14:0) + H2O => H+ + Tetradecanoate (n-C14:0) + 2-Acyl-sn-glycero-3-phosphoethanolamine (n-C14:0) in the extracellular space. MNXR102975_e6, encoded by HLX48_RS05305.
- Phosphatidylethanolamine (dihexadecanoyl, n-C16:0) + H2O => H+ + Hexadecanoate (n-C16:0) + 2-Acyl-sn-glycero-3-phosphoethanolamine (n-C16:0) in the extracellular space. MNXR102977_e6, encoded by HLX48_RS05305.
- Phosphatidylethanolamine (dihexadec-9enoyl, n-C16:1) + H2O => H+ + Hexadecenoate (n-C16:1) + 2-Acyl-sn-glycero-3-phosphoethanolamine (n-C16:1) in the extracellular space. MNXR102978_e6, encoded by HLX48_RS05305.
- Phosphatidylethanolamine (dioctadecanoyl, n-C18:0) + H2O => H+ + Octadecanoate (n-C18:0) + 2-Acyl-sn-glycero-3-phosphoethanolamine (n-C18:0) in the extracellular space. MNXR146078_e6, encoded by HLX48_RS05305.
- Phosphatidylethanolamine (dioctadec-11-enoyl, n-C18:1) + H2O => H+ + Octadecenoate (n-C18:1) + 2-Acyl-sn-glycero-3-phosphoethanolamine (n-C18:1) in the extracellular space. MNXR102980_e6, encoded by HLX48_RS05305.
- Phosphatidylethanolamine (didodecanoyl, n-C12:0) + H2O => H+ + 1-Acyl-sn-glycero-3-phosphoethanolamine (n-C12:0) + Dodecanoate (n-C12:0) in the extracellular space. MNXR102996_e6, encoded by HLX48_RS05305.
- Phosphatidylethanolamine (ditetradec-7-enoyl, n-C14:1) + H2O => H+ + Tetradecenoate (n-C14:1) + 1-Acyl-sn-glycero-3-phosphoethanolamine (n-C14:1) in the extracellular space. MNXR102998_e6, encoded by HLX48_RS05305.
- Phosphatidylethanolamine (dihexadec-9enoyl, n-C16:1) + H2O => H+ + Hexadecenoate (n-C16:1) + 1-Acyl-sn-glycero-3-phosphoethanolamine (n-C16:1) in the extracellular space. MNXR103000_e6, encoded by HLX48_RS05305.
- H2O + MNXM1104119 => MNXM1105760 + MNXM733066 in the cytosol_6. MNXR188834_c6, no gene assigned.
- H2O + MNXM725918 => MNXM9 + MNXM1104180 in the cytosol_6. MNXR146446_c6, no gene assigned.
- H2O + MNXM1106005 => 2 MNXM1105935 in the cytosol_6. MNXR190172_c6, encoded by HLX48_RS04345.
- H2O + MNXM4428 => MNXM729302 + MNXM26 in the cytosol_6. MNXR95815_c6, encoded by HLX48_RS04265.
- H2O + MNXM448 => MNXM1105858 + MNXM1137670 in the cytosol_6. MNXR192042_c6, encoded by HLX48_RS10100.
- H2O + MNXM2074 => MNXM9 + MNXM222 in the cytosol_6. MNXR102543_c6, encoded by HLX48_RS05795.
- H2O + MNXM739483 => MNXM1 + MNXM729595 + MNXM737340 in the cytosol_6. MNXR99706_c6, encoded by HLX48_RS03930.
- MNXM732477 => H2O + MNXM727325 in the cytosol_6. MNXR147661_c6, encoded by HLX48_RS08690.
- MNXM1836 => H2O + MNXM727325 in the cytosol_6. MNXR147685_c6, encoded by HLX48_RS08690.
- H2O + MNXM1102152 => 2 MNXM1 + MNXM11 + MNXM1104385 in the cytosol_6. MNXR188541_c6, encoded by HLX48_RS00695 or HLX48_RS12495.
- H2O + MNXM164994 => MNXM26 + MNXM644 in the cytosol_6. MNXR95477_c6, encoded by HLX48_RS13415 or HLX48_RS14145.
- H2O + MNXM4752 => MNXM9 + MNXM694 in the cytosol_6. MNXR103265_c6, encoded by HLX48_RS01500.
- H2O + MNXM3867 => MNXM9 + MNXM526 in the cytosol_6. MNXR105353_c6, encoded by HLX48_RS04040.
- 2 H2O + MNXM1746 => MNXM729302 + MNXM383 in the cytosol_6. MNXR102070_c6, encoded by HLX48_RS04365.
- H2O + MNXM2239 => MNXM729302 + MNXM383 in the cytosol_6. MNXR154639_c6, encoded by HLX48_RS04265.
- H2O + MNXM2617 => MNXM729302 + MNXM1312 in the cytosol_6. MNXR154640_c6, encoded by HLX48_RS04265.
- H2O + MNXM1312 => MNXM192 + MNXM117 in the cytosol_6. MNXR100467_c6, no gene assigned.
- H2O + MNXM1104129 => MNXM1105934 + MNXM732114 in the cytosol_6. MNXR148201_c6, encoded by HLX48_RS04345.
- H2O + MNXM1104521 => MNXM1105934 + MNXM729462 in the cytosol_6. MNXR148588_c6, encoded by HLX48_RS04345.
- 2 H2O + MNXM4430 => MNXM729302 + MNXM728199 in the cytosol_6. MNXR109509_c6, encoded by HLX48_RS01825.
- MNXM1107905 => MNXM13 + MNXM1106156 in the cytosol_6. MNXR191991_c6, encoded by HLX48_RS00390 or HLX48_RS05575.
- H2O + MNXM3208 => MNXM729302 + MNXM728199 in the cytosol_6. MNXR95816_c6, encoded by HLX48_RS04265.
- H2O + MNXM1545 => MNXM729302 + MNXM1122 in the cytosol_6. MNXR109682_c6, encoded by HLX48_RS04265.
- H2O + MNXM1092627 => MNXM729302 + MNXM217 in the cytosol_6. MNXR109702_c6, encoded by HLX48_RS04265.
- 2 H2O + MNXM3919 => MNXM729302 + MNXM217 in the cytosol_6. MNXR109703_c6, encoded by HLX48_RS04365.
- H2O + MNXM1101175 => MNXM2023 in the cytosol_6. MNXR110696_c6, encoded by HLX48_RS07470.
- H2O + MNXM1104465 => 2 MNXM1 + MNXM727276 + MNXM738432 in the cytosol_6. MNXR125932_c6, encoded by HLX48_RS02630.
- H2O + MNXM737914 => MNXM1 + MNXM9 + MNXM730849 in the cytosol_6. MNXR149859_c6, encoded by HLX48_RS04040.
- H2O + MNXM7311 => 2 MNXM95327 in the cytosol_6. MNXR106363_c6, encoded by HLX48_RS00695 or HLX48_RS12495.
- H2O + MNXM731274 => MNXM729302 + MNXM739620 in the cytosol_6. MNXR148454_c6, encoded by HLX48_RS04265.
- H2O + MNXM734337 => MNXM741173 + MNXM726751 in the cytosol_6. MNXR135277_c6, encoded by HLX48_RS02645.
- H2O + MNXM97270 => MNXM490899 + MNXM728358 in the cytosol_6. MNXR148549_c6, encoded by HLX48_RS06465.
- H2O + MNXM727115 => MNXM1105934 + MNXM737637 in the cytosol_6. MNXR148823_c6, encoded by HLX48_RS04345.
- H2O + MNXM741695 => MNXM1 + MNXM737787 + MNXM66 in the cytosol_6. MNXR145118_c6, encoded by HLX48_RS12770.
- H2O + MNXM5970 => MNXM1104679 + MNXM88342 in the cytosol_6. MNXR189594_c6, encoded by HLX48_RS11615.
- H2O + MNXM1102152 => MNXM1 + MNXM9 + MNXM4133 in the cytosol_6. MNXR188535_c6, no gene assigned.
- MNXM83848 => MNXM1 + MNXM1104173 in the cytosol_6. MNXR135998_c6, encoded by HLX48_RS05685.
- H2O + MNXM162484 => MNXM1 + MNXM236 + MNXM740696 in the cytosol_6. MNXR136038_c6, no gene assigned.
- H2O + MNXM1103962 => 2 MNXM1 + MNXM727276 + MNXM2976 in the cytosol_6. MNXR188754_c6, no gene assigned.
- H2O + MNXM741812 => 2 MNXM1 + MNXM727276 + MNXM1108303 in the cytosol_6. MNXR153479_c6, no gene assigned.
- H2O + MNXM1105681 => 2 MNXM1 + MNXM727276 + MNXM727959 in the cytosol_6. MNXR191312_c6, no gene assigned.
- H2O + MNXM1104071 => 2 MNXM1 + MNXM727276 + MNXM3995 in the cytosol_6. MNXR190990_c6, no gene assigned.
- H2O + MNXM1104037 => 2 MNXM1 + MNXM727276 + MNXM5607 in the cytosol_6. MNXR189199_c6, no gene assigned.
- H2O + MNXM1104493 => 2 MNXM1 + MNXM727276 + MNXM1107770 in the cytosol_6. MNXR146771_c6, no gene assigned.
- H2O + MNXM6129 => MNXM1 + MNXM11 + MNXM3196 in the cytosol_6. MNXR111800_c6, encoded by HLX48_RS00695 or HLX48_RS12495.
- H2O + MNXM8368 => MNXM13 + MNXM12601 + MNXM6115 in the cytosol_6. MNXR111784_c6, encoded by HLX48_RS10630.
- H2O + MNXM40494 => MNXM1108206 + MNXM1105732 in the cytosol_6. MNXR123344_c6, encoded by HLX48_RS03870.
- H2O + MNXM55287 => MNXM29 + MNXM738804 in the cytosol_6. MNXR123343_c6, encoded by HLX48_RS03870.
- H2O + MNXM731366 => MNXM29 + MNXM1108206 in the cytosol_6. MNXR140947_c6, encoded by HLX48_RS03870.
- H2O + MNXM40495 => MNXM37 + MNXM1105732 in the cytosol_6. MNXR123345_c6, encoded by HLX48_RS03870.
- H2O + MNXM15783 => MNXM29 + MNXM1105732 in the cytosol_6. MNXR123346_c6, encoded by HLX48_RS03870.
- H2O + MNXM40496 => MNXM1105732 + MNXM1107769 in the cytosol_6. MNXR123347_c6, encoded by HLX48_RS03870.
- H2O + MNXM729872 => MNXM1105732 + MNXM1106761 in the cytosol_6. MNXR123348_c6, encoded by HLX48_RS03870.
- H2O + MNXM55276 => MNXM29 + MNXM37 in the cytosol_6. MNXR123351_c6, encoded by HLX48_RS03870.
- H2O + MNXM1106005 => 2 MNXM2138 in the cytosol_6. MNXR173074_c6, encoded by HLX48_RS04345.
- H2O + MNXM448 => MNXM1105856 + MNXM1105026 in the cytosol_6. MNXR173121_c6, encoded by HLX48_RS10100.
- H2O + MNXM1104129 => MNXM732114 + MNXM2543 in the cytosol_6. MNXR173336_c6, encoded by HLX48_RS04345.
- H2O + MNXM1104521 => MNXM729462 + MNXM2543 in the cytosol_6. MNXR169131_c6, encoded by HLX48_RS04345.
- H2O + MNXM727115 => MNXM737637 + MNXM2543 in the cytosol_6. MNXR173393_c6, encoded by HLX48_RS04345.
- H2O + MNXM74779 => MNXM9 + MNXM73875 in the cytosol_6. MNXR118016_c6, no gene assigned.
- H2O + MNXM5039 => MNXM9 + MNXM1104545 in the cytosol_6. MNXR116282_c6, encoded by HLX48_RS12950.
- H2O + MNXM11529 => MNXM9 + MNXM1108092 in the cytosol_6. MNXR122463_c6, encoded by HLX48_RS04040.
- H2O + MNXM739998 => MNXM9 + MNXM737493 in the cytosol_6. MNXR182088_c6, no gene assigned.
- H2O + MNXM734045 => MNXM9 + MNXM734042 in the cytosol_6. MNXR182089_c6, no gene assigned.
- H2O + MNXM1108462 => MNXM9 + MNXM739992 in the cytosol_6. MNXR182090_c6, no gene assigned.
- 6 H2O + cpd90008 => 6 Maltose + D-Glucose in the extracellular space. rxn90034_c6, encoded by HLX48_RS10100.
- MNXM1873 => H2O + MNXM1 + MNXM480 in the cytosol_6. MNXR108820_c6, no gene assigned.
- H2O + MNXM1137716 => MNXM9 + MNXM1105941 in the cytosol_6. MNXR195409_c6, encoded by HLX48_RS11150 and HLX48_RS07140.
- H2O + MNXM83848 => 2 MNXM1 + MNXM727276 + MNXM83847 in the cytosol_6. MNXR135801_c6, encoded by HLX48_RS12020 and HLX48_RS13320.
- H2O + MNXM146502 => MNXM1 + MNXM1106891 + MNXM83847 in the cytosol_6. MNXR135887_c6, encoded by HLX48_RS10350.
- H2O + MNXM2063 => MNXM9 + MNXM1105941 in the cytosol_6. MNXR189729_c6, encoded by HLX48_RS11150 and HLX48_RS07140.
- H2O + MNXM1106687 => MNXM1 + MNXM1101474 + MNXM1104823 in the cytosol_6. MNXR106766_c6, encoded by HLX48_RS03675.
- H2O + MNXM146497 => MNXM1 + MNXM734941 + MNXM83847 in the cytosol_6. MNXR135882_c6, encoded by HLX48_RS10350.
- MNXM728213 => H2O + MNXM555 in the cytosol_6. MNXR146201_c6, no gene assigned.
- H2O + MNXM5490 => 2 MNXM1 + MNXM66 + MNXM83847 in the cytosol_6. MNXR135863_c6, encoded by HLX48_RS10350.
- H2O + MNXM728418 => MNXM1 + MNXM341 in the cytosol_6. MNXR147357_c6, encoded by HLX48_RS08575.
- H2O + MNXM728642 => 2 MNXM1 + MNXM1105858 + MNXM1137670 in the cytosol_2. MNXR154116_c2, encoded by HLX44_RS16945.
- MNXM733515 => MNXM1093344 in the cytosol_2. MNXR95153_c2, encoded by HLX44_RS13390.
- H2O + MNXM2806 => MNXM1105858 + MNXM376 in the cytosol_2. MNXR190490_c2, encoded by HLX44_RS10885 or HLX44_RS11395 or HLX44_RS16945.
- H2O + MNXM739017 => MNXM1105731 + MNXM63489 in the cytosol_2. MNXR152899_c2, encoded by HLX44_RS03005.
- H2O + MNXM63489 => MNXM1105935 + MNXM734072 in the cytosol_2. MNXR152895_c2, no gene assigned.
- H2O + MNXM734072 => MNXM1107671 + MNXM90585 in the cytosol_2. MNXR152961_c2, no gene assigned.
- H2O + MNXM1107671 => MNXM3630 + MNXM529 in the cytosol_2. MNXR191128_c2, no gene assigned.
- MNXM3630 => MNXM4026 in the cytosol_2. MNXR95690_c2, no gene assigned.
- H2O + MNXM4026 => MNXM741173 + MNXM1105732 in the cytosol_2. MNXR101011_c2, encoded by HLX44_RS06845.
- MNXM4026 => MNXM3630 in the cytosol_2. MNXR95690_c2_r, no gene assigned.
- MNXM90585 + MNXM1107672 => H2O + MNXM734073 in the cytosol_2. MNXR152962_c2_r, encoded by HLX44_RS12015 and HLX44_RS18880 and HLX44_RS09725 and HLX44_RS10170 and HLX44_RS03230.
- H2O + MNXM734073 => MNXM90585 + MNXM1107672 in the cytosol_2. MNXR152962_c2, encoded by HLX44_RS12015 and HLX44_RS18880 and HLX44_RS09725 and HLX44_RS10170 and HLX44_RS03230.
- MNXM1107672 + MNXM3060 => H2O + MNXM63489 in the cytosol_2. MNXR192675_c2_r, encoded by HLX44_RS12015 and HLX44_RS18880 and HLX44_RS09725 and HLX44_RS10170 and HLX44_RS03230.
- H2O + MNXM63489 => MNXM1107672 + MNXM3060 in the cytosol_2. MNXR192675_c2, encoded by HLX44_RS12015 and HLX44_RS18880 and HLX44_RS09725 and HLX44_RS10170 and HLX44_RS03230.
- MNXM59271 + MNXM90585 => H2O + MNXM737949 in the cytosol_2. MNXR152964_c2_r, encoded by HLX44_RS12015 and HLX44_RS18880 and HLX44_RS09725 and HLX44_RS10170 and HLX44_RS03230.
- H2O + MNXM737949 => MNXM59271 + MNXM90585 in the cytosol_2. MNXR152964_c2, encoded by HLX44_RS12015 and HLX44_RS18880 and HLX44_RS09725 and HLX44_RS10170 and HLX44_RS03230.
- H2O + MNXM59271 => MNXM1107671 + MNXM1105731 in the cytosol_2. MNXR192670_c2, encoded by HLX44_RS03005.
- H2O + MNXM739017 => MNXM1105935 + MNXM737948 in the cytosol_2. MNXR152901_c2, no gene assigned.
- H2O + MNXM737948 => MNXM1105731 + MNXM734072 in the cytosol_2. MNXR152965_c2, encoded by HLX44_RS03005.
- H2O + MNXM4428 => MNXM729302 + MNXM26 in the cytosol_2. MNXR95815_c2, encoded by HLX44_RS02735 or HLX44_RS04320.
- H2O + MNXM8670 => MNXM1 + MNXM114 + MNXM29 in the cytosol_2. MNXR137142_c2, encoded by HLX44_RS19035.
- H2O + MNXM1094047 => MNXM114 + MNXM741173 + MNXM1107769 in the cytosol_2. MNXR154648_c2, encoded by HLX44_RS19035.
- H2O + MNXM1093318 => MNXM29 + MNXM741173 + MNXM1106164 in the cytosol_2. MNXR154649_c2, encoded by HLX44_RS19035.
- H2O + MNXM1093069 => 2 MNXM29 + MNXM37 in the cytosol_2. MNXR154650_c2, encoded by HLX44_RS19035.
- H2O + MNXM1094117 => MNXM29 + MNXM741173 + MNXM737787 in the cytosol_2. MNXR154651_c2, encoded by HLX44_RS19035.
- H2O + MNXM1092541 => MNXM1105732 + MNXM1107769 in the cytosol_2. MNXR154660_c2, encoded by HLX44_RS06845.
- H2O + MNXM1092542 => MNXM1105732 + MNXM1106762 in the cytosol_2. MNXR154661_c2, encoded by HLX44_RS06845.
- H2O + MNXM1092543 => MNXM1105732 + MNXM142 in the cytosol_2. MNXR154662_c2, encoded by HLX44_RS06845.
- H2O + MNXM1092544 => MNXM1105732 + MNXM741553 in the cytosol_2. MNXR154663_c2, encoded by HLX44_RS06845.
- H2O + MNXM1093067 => MNXM29 + MNXM37 in the cytosol_2. MNXR154664_c2, encoded by HLX44_RS06845.
- H2O + MNXM1093068 => MNXM29 + MNXM741173 in the cytosol_2. MNXR154665_c2, encoded by HLX44_RS06845.
- H2O + MNXM1093070 => MNXM29 + MNXM738804 in the cytosol_2. MNXR154666_c2, encoded by HLX44_RS06845.
- H2O + MNXM1093071 => MNXM29 + MNXM737787 in the cytosol_2. MNXR154667_c2, encoded by HLX44_RS06845.
- H2O + MNXM1093180 => MNXM29 + MNXM1107769 in the cytosol_2. MNXR154668_c2, encoded by HLX44_RS06845.
- H2O + MNXM1093181 => 2 MNXM1107769 in the cytosol_2. MNXR154669_c2, encoded by HLX44_RS06845.
- H2O + MNXM739962 => MNXM114 + MNXM29 in the cytosol_2. MNXR152982_c2, encoded by HLX44_RS06845.
- H2O + MNXM733261 => MNXM1 + MNXM1170 in the cytosol_2. MNXR151645_c2, no gene assigned.
- L-Asparagine + H2O => L-Aspartate + Ammonium in the extracellular space. MNXR192440_e2, encoded by HLX44_RS04310.
- H2O + MNXM1107797 => MNXM1105858 + MNXM1137670 in the cytosol_2. MNXR151156_c2, encoded by HLX44_RS10885 or HLX44_RS16945.
- H2O + MNXM730508 => D-Glucose + Methanol in the extracellular space. MNXR152136_e2, encoded by HLX44_RS11525.
- H2O + MNXM10816 => D-Glucose + Methanol in the extracellular space. MNXR96248_e2, encoded by HLX44_RS11525.
- H2O + MNXM1547 => MNXM1 + MNXM90 + MNXM58 in the cytosol_2. MNXR96704_c2, no gene assigned.
- 4 H+ + O2 + 4 MNXM734750 => 4 Copper + 2 H2O in the extracellular space. MNXR96948_e2, encoded by HLX44_RS13505.
- H2O + MNXM726813 => MNXM1105935 + MNXM1105999 in the cytosol_2. MNXR190194_c2, encoded by HLX44_RS19315.
- 3 H2O + MNXM730707 => 2 MNXM1 + 3 MNXM729151 + MNXM726712 in the cytosol_2. MNXR97935_c2, encoded by HLX44_RS04740.
- H2O + MNXM729151 => MNXM737787 + MNXM455 in the cytosol_2. MNXR153336_c2, no gene assigned.
- MNXM1734 => H2O + MNXM1627 in the cytosol_2. MNXR99957_c2, encoded by HLX44_RS10790.
- 3 H2O + MNXM146567 => 3 MNXM1105842 + MNXM1108175 in the cytosol_2. MNXR99988_c2, encoded by HLX44_RS07440.
- 5 H2O + MNXM146568 => 4 MNXM1105842 + 2 MNXM1108175 in the cytosol_2. MNXR99990_c2, encoded by HLX44_RS07440.
- 3 H2O + MNXM146569 => MNXM1137670 + 3 MNXM1105842 in the cytosol_2. MNXR100181_c2, encoded by HLX44_RS07440.
- 5 H2O + MNXM146570 => 2 MNXM1137670 + 4 MNXM1105842 in the cytosol_2. MNXR100183_c2, encoded by HLX44_RS07440.
- L-Glutamine + H2O => Ammonium + L-Glutamate in the extracellular space. MNXR100030_e2, encoded by HLX44_RS04310.
- H2O + MNXM739788 => MNXM29 + MNXM741664 in the cytosol_2. MNXR152180_c2, encoded by HLX44_RS06845.
- H2O + MNXM367 => MNXM1 + MNXM90 + MNXM66 in the cytosol_2. MNXR100410_c2, encoded by HLX44_RS18875 or HLX44_RS19450.
- H2O + MNXM1106082 => MNXM1 + MNXM66 + MNXM218 in the cytosol_2. MNXR145114_c2, encoded by HLX44_RS18875 or HLX44_RS19450.
- 2 Reduced glutathione + Hydrogen peroxide => Oxidized glutathione + 2 H2O in the extracellular space. MNXR100446_e2, encoded by HLX44_RS00840.
- Reduced glutathione + H2O => Cys Gly + L-Glutamate in the extracellular space. MNXR100136_e2, no gene assigned.
- 3 H2O + MNXM41339 => 3 L-Arabinose in the extracellular space. MNXR100955_e2, encoded by HLX44_RS14870.
- H2O + MNXM1104432 => MNXM1137670 + MNXM1108175 in the cytosol_2. MNXR145403_c2, encoded by HLX44_RS03075 or HLX44_RS23105.
- Lactose + H2O => D-Galactose + D-Glucose in the extracellular space. MNXR145403_e2, no gene assigned.
- H2O + MNXM732732 => 2 MNXM1137670 in the cytosol_2. MNXR101098_c2, encoded by HLX44_RS06020.
- H2O + MNXM3450 => MNXM1 + MNXM402 + MNXM1106891 in the cytosol_2. MNXR101190_c2, no gene assigned.
- H2O + MNXM3452 => MNXM1 + MNXM1107981 + MNXM1106891 in the cytosol_2. MNXR101192_c2, no gene assigned.
- H2O + MNXM3453 => MNXM1 + MNXM1107900 + MNXM1106891 in the cytosol_2. MNXR101194_c2, no gene assigned.
- Two linked disacharide pentapeptide murein units (uncrosslinked, middle of chain) => D-Alanine + Two disacharide linked murein units, pentapeptide crosslinked tetrapeptide (A2pm->D-ala) (middle of chain) in the extracellular space. MNXR145560_e2, encoded by HLX44_RS10305.
- Two linked disacharide pentapeptide murein units (uncrosslinked, middle of chain) => D-Alanyl-D-alanine + Two disacharide linked murein units, pentapeptide corsslinked tripeptide (A2pm->A2pm) (middle of chain) in the extracellular space. MNXR152188_e2, encoded by HLX44_RS02385 or HLX44_RS10305.
- Three linked disacharide pentapeptide murein units (uncrosslinked, middle of chain) => 2 D-Alanine + Three disacharide linked murein units (pentapeptide crosslinked tetrapeptide (A2pm->D-ala) tetrapeptide corsslinked tetrapeptide (A2pm->D-ala)) (middle of chain) in the extracellular space. MNXR152190_e2, encoded by HLX44_RS10305.
- Two linked disacharide pentapeptide murein units (uncrosslinked, middle of chain) + H2O => D-Alanine + Two linked disacharide pentapeptide and tetrapeptide murein units (uncrosslinked, middle of chain) in the extracellular space. MNXR145562_e2, encoded by HLX44_RS01520 or HLX44_RS14660 or HLX44_RS17775 or HLX44_RS21210.
- Two linked disacharide pentapeptide murein units (uncrosslinked, middle of chain) + H2O => D-Alanyl-D-alanine + Two linked disacharide pentapeptide and tripeptide murein units (uncrosslinked, middle of chain) in the extracellular space. MNXR152206_e2, encoded by HLX44_RS02385.
- 2 H2O + MNXM737241 => 2 MNXM1137670 in the cytosol_2. MNXR145628_c2, encoded by HLX44_RS13430.
- H2O + MNXM726951 => MNXM1107769 + MNXM144 in the cytosol_2. MNXR145207_c2, encoded by HLX44_RS06515 or HLX44_RS18785.
- H2O + MNXM1104823 => Phosphate + MNXM1103104 in the extracellular space. MNXR188529_e2, encoded by HLX44_RS11740.
- H2O + MNXM2074 => MNXM9 + MNXM222 in the cytosol_2. MNXR102543_c2, encoded by HLX44_RS09415 or HLX44_RS11785.
- Phosphatidylglycerophosphate (didodecanoyl, n-C12:0) + H2O => Phosphatidylglycerol (didodecanoyl, n-C12:0) + Phosphate in the extracellular space. MNXR102560_e2, no gene assigned.
- Phosphatidylglycerophosphate (ditetradecanoyl, n-C14:0) + H2O => Phosphatidylglycerol (ditetradecanoyl, n-C14:0) + Phosphate in the extracellular space. MNXR102561_e2, no gene assigned.
- Phosphatidylglycerophosphate (ditetradec-7-enoyl, n-C14:1) + H2O => Phosphatidylglycerol (ditetradec-7-enoyl, n-C14:1) + Phosphate in the extracellular space. MNXR102562_e2, no gene assigned.
- Phosphatidylglycerophosphate (dihexadecanoyl, n-C16:0) + H2O => Phosphatidylglycerol (dihexadecanoyl, n-C16:0) + Phosphate in the extracellular space. MNXR145980_e2, no gene assigned.
- Phosphatidylglycerophosphate (dihexadec-9-enoyl, n-C16:1) + H2O => Phosphatidylglycerol (dihexadec-9-enoyl, n-C16:1) + Phosphate in the extracellular space. MNXR145982_e2, no gene assigned.
- Phosphatidylglycerophosphate (dioctadecanoyl, n-C18:0) + H2O => Phosphatidylglycerol (dioctadecanoyl, n-C18:0) + Phosphate in the extracellular space. MNXR145984_e2, no gene assigned.
- Phosphatidylglycerophosphate (dioctadec-11-enoyl, n-C18:1) + H2O => Phosphatidylglycerol (dioctadec-11-enoyl, n-C18:1) + Phosphate in the extracellular space. MNXR102567_e2, no gene assigned.
- Phosphatidylethanolamine (didodecanoyl, n-C12:0) + H2O => H+ + Dodecanoate (n-C12:0) + MNXM34808 in the extracellular space. MNXR102974_e2, no gene assigned.
- Phosphatidylethanolamine (ditetradec-7-enoyl, n-C14:1) + H2O => H+ + Tetradecenoate (n-C14:1) + MNXM3447 in the extracellular space. MNXR102976_e2, no gene assigned.
- Phosphatidylethanolamine (dihexadec-9enoyl, n-C16:1) + H2O => H+ + Hexadecenoate (n-C16:1) + 2-Acyl-sn-glycero-3-phosphoethanolamine (n-C16:1) in the extracellular space. MNXR102978_e2, no gene assigned.
- MNXM1092967 => MNXM1094076 in the extracellular space. MNXR162427_e2, no gene assigned.
- H2O + MNXM1108339 => MNXM1105810 + MNXM1103964 in the cytosol_2. MNXR143330_c2, encoded by HLX44_RS11320 or HLX44_RS14185.
- H2O + MNXM1108339 => Melibiose + D-Fructose in the extracellular space. MNXR143330_e2, encoded by HLX44_RS11320.
- H2O + MNXM3356 => MNXM1855 + MNXM1105858 in the cytosol_2. MNXR190480_c2, encoded by HLX44_RS10885 or HLX44_RS16945.
- H2O + MNXM1106005 => 2 MNXM1105935 in the cytosol_2. MNXR190172_c2, encoded by HLX44_RS17780.
- H2O + MNXM726888 => 2 MNXM1105026 in the cytosol_2. MNXR146825_c2, encoded by HLX44_RS02040 or HLX44_RS04635 or HLX44_RS11395 or HLX44_RS11525.
- H2O + MNXM726888 => 2 MNXM1137670 in the cytosol_2. MNXR151542_c2, encoded by HLX44_RS02040 or HLX44_RS04635 or HLX44_RS11395 or HLX44_RS11525.
- H2O + MNXM2063 => MNXM9 + MNXM1105941 in the cytosol_2. MNXR189729_c2, encoded by HLX44_RS16985.
- H2O + MNXM1137716 => MNXM9 + MNXM1105941 in the cytosol_2. MNXR195409_c2, encoded by HLX44_RS16985.
- H2O + MNXM1517 => MNXM1 + MNXM66 + MNXM1105941 in the cytosol_2. MNXR189644_c2, encoded by HLX44_RS11185 or HLX44_RS12030.
- H2O + MNXM739483 => MNXM1 + MNXM729595 + MNXM737340 in the cytosol_2. MNXR99706_c2, encoded by HLX44_RS04035.
- H2O + MNXM892 => 2 MNXM1 + MNXM9 + MNXM727604 in the cytosol_2. MNXR126095_c2, no gene assigned.
- H2O + MNXM1819 => MNXM729302 + MNXM331 in the cytosol_2. MNXR107063_c2, encoded by HLX44_RS09370 and HLX44_RS13590 and HLX44_RS17040 or HLX44_RS19365 and HLX44_RS21200.
- H2O + MNXM1106813 => MNXM9 + MNXM1104434 in the cytosol_2. MNXR189045_c2, encoded by HLX44_RS04945.
- H2O + MNXM1104434 => MNXM1137670 + MNXM1108176 in the cytosol_2. MNXR132724_c2, encoded by HLX44_RS03075 or HLX44_RS04945.
- H2O + MNXM1104434 => MNXM1105027 + MNXM1108176 in the cytosol_2. MNXR189695_c2, encoded by HLX44_RS03075 or HLX44_RS04945.
- H2O + MNXM1104434 => MNXM112 + MNXM1105027 in the cytosol_2. MNXR173466_c2, encoded by HLX44_RS03075.
- H2O + MNXM1104434 => MNXM112 + MNXM1105026 in the cytosol_2. MNXR173471_c2, encoded by HLX44_RS03075.
- H2O + MNXM1104151 => MNXM1 + MNXM9 + MNXM1106046 in the cytosol_2. MNXR147436_c2, encoded by HLX44_RS08155.
- MNXM732477 => H2O + MNXM727325 in the cytosol_2. MNXR147661_c2, encoded by HLX44_RS00825.
- H2O + MNXM12050 => MNXM1 + MNXM1836 in the cytosol_2. MNXR134320_c2, no gene assigned.
- MNXM1836 => H2O + MNXM727325 in the cytosol_2. MNXR147685_c2, encoded by HLX44_RS00825.
- H2O + MNXM733301 => MNXM1 + MNXM9 + MNXM731946 in the cytosol_2. MNXR147715_c2, encoded by HLX44_RS08155.
- H2O + MNXM4752 => MNXM9 + MNXM694 in the cytosol_2. MNXR103265_c2, encoded by HLX44_RS05525.